One carbon pool by folate in Lactobacillus jensenii
Subsystem of Lactobacillus jensenii 115-3-CHN (Tjmoutinho/Lactobacillus), a genome-scale metabolic model of Lactobacillus jensenii. It holds 8 reactions and 5 genes.
The model file names no subsystems; reactions are grouped by the subsystem or pathway that their identifiers have in BiGG, VMH, KEGG or MetaCyc, so a group may be only a fragment of its pathway.

- NADP + 5-10-Methylenetetrahydrofolate ⇌ NADPH + 5-10-Methenyltetrahydrofolate in the cytosol. 5,10-methylenetetrahydrofolate:NADP+ oxidoreductase (EC 1.5.1.5), encoded by 575605_._3_._peg_._315 and 575605_._3_._peg_._315.
- H2O + 5-10-Methenyltetrahydrofolate ⇌ H+ + 10-Formyltetrahydrofolate in the cytosol. 5,10-Methenyltetrahydrofolate 5-hydrolase(decyclizing) (EC 3.5.4.9), encoded by 575605_._3_._peg_._27 or (575605_._3_._peg_._315 and 575605_._3_._peg_._315).
- ATP + Formate + Tetrahydrofolate ⇌ ADP + Phosphate + 10-Formyltetrahydrofolate in the cytosol. Formate:tetrahydrofolate ligase (ADP-forming) (EC 6.3.4.3), encoded by 575605_._3_._peg_._27.
- L-Glutamate + 5-Formyltetrahydrofolate ⇌ H+ + Tetrahydrofolate + N-Formyl-L-glutamate in the cytosol. 5-Formyltetrahydrofolate:L-glutamate N-formiminotransferase (EC 2.1.2.5), encoded by 575605_._3_._peg_._305.
- NADP + Tetrahydrofolate ⇌ NADPH + H+ + Dihydrofolate in the cytosol. 5,6,7,8-Tetrahydrofolate:NADP+ oxidoreductase (EC 1.5.1.3), encoded by 575605_._3_._peg_._219.
- NADP + Dihydrofolate ⇌ NADPH + H+ + Folate in the cytosol. Dihydrofolate:NADP+ oxidoreductase (EC 1.5.1.3), encoded by 575605_._3_._peg_._219.
- ATP + 5-Formyltetrahydrofolate → ADP + Phosphate + 5-10-Methenyltetrahydrofolate in the cytosol. 5-Formyltetrahydrofolate cyclo-ligase (ADP-forming) (EC 6.3.3.2), encoded by 575605_._3_._peg_._583.
- NADH + H+ + 5-10-Methylenetetrahydrofolate → NAD + 5-Methyltetrahydrofolate in the cytosol. 5-methyltetrahydrofolate:NAD+ oxidoreductase (EC 1.5.1.20), no gene assigned.

Genes: 575605_._3_._peg_._315, 575605_._3_._peg_._305, 575605_._3_._peg_._27, 575605_._3_._peg_._583, 575605_._3_._peg_._219